One subsystem of iAF692_h2_co2 (desmondlun/MOST), a genome-scale metabolic model of an organism or community that the file does not name: 5 reactions.
The model file names no subsystems; reactions are grouped by the subsystem or pathway that their identifiers have in BiGG, VMH, KEGG or MetaCyc, so a group may be only a fragment of its pathway.

- alpha-D-Ribose 5-phosphate <-> D-Ribulose 5-phosphate in the cytosol. ribose-5-phosphate isomerase (EC 5.3.1.6), no gene assigned.
- D-Ribulose 5-phosphate <-> D-Xylulose 5-phosphate in the cytosol. ribulose 5-phosphate 3-epimerase (EC 5.1.3.1), no gene assigned.
- alpha-D-Ribose 5-phosphate + D-Xylulose 5-phosphate <-> Glyceraldehyde 3-phosphate + Sedoheptulose 7-phosphate in the cytosol. _transketolase (EC 2.2.1.1), no gene assigned.
- D-Erythrose 4-phosphate + D-Xylulose 5-phosphate <-> D-Fructose 6-phosphate + Glyceraldehyde 3-phosphate in the cytosol. _transketolase (EC 2.2.1.1), no gene assigned.
- Glyceraldehyde 3-phosphate + Sedoheptulose 7-phosphate <-> D-Erythrose 4-phosphate + D-Fructose 6-phosphate in the cytosol. _transaldolase (EC 2.2.1.2), no gene assigned.

Subsystem: Pentose phosphate pathway